One subsystem of iCZ843_M_2 (abzuniga22/gem3), a genome-scale metabolic model of an organism or community that the file does not name: 11 reactions and 5 genes.
The model file names no subsystems; reactions are grouped by the subsystem or pathway that their identifiers have in BiGG, VMH, KEGG or MetaCyc, so a group may be only a fragment of its pathway.

reaction | equation | compartment | EC | gene rule | PMID
citalopram demethylase | Citalopram + O2 => Demethylcitalopram + Formate + H+ | cytoplasm | - | genemark_Scaffold_2976-abinit-gene-0.2 | -
demethylcitalopram demethylase | Demethylcitalopram + O2 => Didemethylcitalopram + Formate + H+ | cytoplasm | - | genemark_Scaffold_2976-abinit-gene-0.3 | -
didemethylcitalopram:oxygen oxidoreductase (deaminating) | Didemethylcitalopram + H2O + O2 => Citalopram aldehyde + Hydrogen peroxide + Ammonium | cytoplasm | 1.4.3.4 | maker_Scaffold_228-augustus-gene-0.53 | -
citalopram aldehyde:oxygen oxidoreductase | Citalopram aldehyde + H2O + O2 => Citalopram propionic acid + H+ + Hydrogen peroxide | cytoplasm | 1.2.3.1 | - | -
demethylcitalopram:oxygen oxidoreductase (deaminating) | Demethylcitalopram + H2O + O2 => Citalopram aldehyde + Hydrogen peroxide + Methylamine | cytoplasm | 1.4.3.4 | (maker_Scaffold_732-augustus-gene-0.46) or (maker_Scaffold_228-augustus-gene-0.53) | -
citalopram monooxygenase | Citalopram + Nicotinamide adenine dinucleotide - reduced + O2 => Citalopram N-oxide + H2O + Nicotinamide adenine dinucleotide | cytoplasm | - | genemark_Scaffold_2976-abinit-gene-0.2 | -
citalopram:oxygen oxidoreductase (deaminating) | Citalopram + H2O + O2 => Citalopram aldehyde + dimethylamine + Hydrogen peroxide | cytoplasm | - | maker_Scaffold_228-augustus-gene-0.53 | -
lidocaine amidohydrolase | H2O + Lidocaine => 2,6-Dimethylaniline + N,N-Diethylglycine + H+ | extracellular | 3.1.1.1 | genemark_Scaffold_64-abinit-gene-0.49 | -
lidocaine demethylase | Lidocaine + 2 O2 => 2 Formate + 2 H+ + Monoethylglycinexylidide | cytoplasm | - | genemark_Scaffold_2976-abinit-gene-0.2 | -
lidocaine monooxygenase | H+ + Lidocaine + Nicotinamide adenine dinucleotide phosphate - reduced + O2 => 3-Hydroxylidocaine + H2O + Nicotinamide adenine dinucleotide phosphate | cytoplasm | 1.14.13.-, 1.14.14.1 | genemark_Scaffold_2976-abinit-gene-0.2 | -
monoethylglycinexylidide amidohydrolase | H2O + Monoethylglycinexylidide => 2,6-Dimethylaniline + N-Ethylglycine + H+ | extracellular | 3.1.1.1 | genemark_Scaffold_64-abinit-gene-0.49 | -

Genes: genemark_Scaffold_2976-abinit-gene-0.2, maker_Scaffold_228-augustus-gene-0.53, genemark_Scaffold_2976-abinit-gene-0.3, maker_Scaffold_732-augustus-gene-0.46, genemark_Scaffold_64-abinit-gene-0.49

Subsystem: Drug metabolism - cytochrome P450